# Cardiolipin Biosynthesis CL(22:5(4Z,7Z,10Z,13Z,16Z)/16:0/16:1(9Z)/22:6(4Z,7Z,10Z,13Z,16Z,19Z)) (SMP0313324)

Organism: Mus musculus
Category: Metabolite Pathway / Metabolic

## Summary
Cardiolipin (CL) is an important component of the inner mitochondrial membrane where it constitutes about 20% of the total lipid composition. It is essential for the optimal function of numerous enzymes that are involved in mitochondrial energy metabolism (Wikipedia). Cardiolipin biosynthesis occurs mainly in the mitochondria, but there also exists an alternative synthesis route for CDP-diacylglycerol that takes place in the endoplasmic reticulum. This second route may supplement this pathway. All membrane-localized enzymes are coloured dark green in the image. First, dihydroxyacetone phosphate (or glycerone phosphate) from glycolysis is used by the cytosolic enzyme glycerol-3-phosphate dehydrogenase [NAD(+)] to synthesize sn-glycerol 3-phosphate. Second, the mitochondrial outer membrane enzyme glycerol-3-phosphate acyltransferase esterifies an acyl-group to the sn-1 position of sn-glycerol 3-phosphate to form 1-acyl-sn-glycerol 3-phosphate (lysophosphatidic acid or LPA). Third, the enzyme 1-acyl-sn-glycerol-3-phosphate acyltransferase converts LPA into phosphatidic acid (PA or 1,2-diacyl-sn-glycerol 3-phosphate) by esterifying an acyl-group to the sn-2 position of the glycerol backbone. PA is then transferred to the inner mitochondrial membrane to continue cardiolipin synthesis. Fourth, magnesium-dependent phosphatidate cytidylyltransferase catalyzes the conversion of PA into CDP-diacylglycerol. Fifth, CDP-diacylglycerol--glycerol-3-phosphate 3-phosphatidyltransferase synthesizes phosphatidylglycerophosphate (PGP). Sixth, phosphatidylglycerophosphatase and protein-tyrosine phosphatase dephosphorylates PGP to form phosphatidylglycerol (PG). Last, cardiolipin synthase catalyzes the synthesis of cardiolipin by transferring a phosphatidyl group from a second CDP-diacylglycerol to PG. It requires a divalent metal cation cofactor.

## Proteins
Glycerol-3-phosphate dehydrogenase [NAD(+)], cytoplasmic (Gpd1, P13707); Glycerol-3-phosphate dehydrogenase [NAD(+)], cytoplasmic (Gpd1, Q5DTS5); 1-Acyl-sn-glycerol-3-phosphate acyltransferase epsilon (Agpat5, Q9D1E8); 1-acyl-sn-glycerol-3-phosphate acyltransferase epsilon (Agpat5, Q8CGN6); Phosphatidate cytidylyltransferase 2 (Cds2, Q99L43); Phosphatidate cytidylyltransferase 2 (Cds2, Q6NSU1); CDP-diacylglycerol--glycerol-3-phosphate 3-phosphatidyltransferase, mitochondrial (Pgs1, Q8BHF7); CDP-diacylglycerol--glycerol-3-phosphate 3-phosphatidyltransferase, mitochondrial (Pgs1, Q8R4R7); Phosphatidylglycerophosphatase and protein-tyrosine phosphatase 1 (Ptpmt1, Q66GT5); Phosphatidylglycerophosphatase and protein-tyrosine phosphatase 1 (Ptpmt1, Q9D622); Glycerol-3-phosphate acyltransferase; Cardiolipin synthase

## Genes in the diagram
Gpam, Crls1

## Metabolites
CDP-DG(16:1(9Z)/22:6(4Z,7Z,10Z,13Z,16Z,19Z)); CDP-DG(22:5(4Z,7Z,10Z,13Z,16Z)/16:0); Coenzyme A; Cytidine monophosphate; Cytidine triphosphate; Dihydroxyacetone phosphate; Glycerol 3-phosphate; Hydrogen Ion; LysoPA(22:5(4Z,7Z,10Z,13Z,16Z)/0:0); NAD; NADH; Osbondoyl-CoA; PA(22:5(4Z,7Z,10Z,13Z,16Z)/16:0); PG(16:0/16:0); PGP(22:5(4Z,7Z,10Z,13Z,16Z)/16:0); Phosphate; Pyrophosphate; Water

## Reactions among these elements
1. Cytidine triphosphate + PA(22:5(4Z,7Z,10Z,13Z,16Z)/16:0) => Pyrophosphate + CDP-DG(22:5(4Z,7Z,10Z,13Z,16Z)/16:0); catalyst: Phosphatidate cytidylyltransferase 2 (Cds2)
2. Dihydroxyacetone phosphate + NADH => Glycerol 3-phosphate + NAD; catalyst: Glycerol-3-phosphate dehydrogenase [NAD(+)], cytoplasmic (Gpd1)
3. CDP-DG(22:5(4Z,7Z,10Z,13Z,16Z)/16:0) + Glycerol 3-phosphate => PGP(22:5(4Z,7Z,10Z,13Z,16Z)/16:0) + Cytidine monophosphate; catalyst: CDP-diacylglycerol--glycerol-3-phosphate 3-phosphatidyltransferase, mitochondrial (Pgs1)
4. Osbondoyl-CoA + Glycerol 3-phosphate => Coenzyme A + LysoPA(22:5(4Z,7Z,10Z,13Z,16Z)/0:0); catalyst: Glycerol-3-phosphate acyltransferase (Gpam)

## References
PMID 3027100, PMID 3755721, PMID 3015943, PMID 1721057, PMID 16682971, PMID 16141072